Pyruvate metabolism in an organism or community that the file does not name
Subsystem of iAN1128_hydrogen (SBGlab/PROMICON), a genome-scale metabolic model of an organism or community that the file does not name. It holds 9 reactions and 10 genes.
The model file names no subsystems; reactions are grouped by the subsystem or pathway that their identifiers have in BiGG, VMH, KEGG or MetaCyc, so a group may be only a fragment of its pathway.

1. L-Malate glyoxylate-lyase (CoA-acetylating) (R00472)
   Acetyl-CoA + Glyoxylate + H2O -> CoA + H + L-Malate  (cytosol)
   Genes: RPA4216

2. (S)-Malate:NADP+ oxidoreductase(oxaloacetate-decarboxylating) (R00216)
   NAD + L-Malate -> NADH + CO2 + Pyruvate  (cytosol)
   Genes: RPA3042

3. (S)-Lactateferricytochrome-c 2-oxidoreductase (R00196)
   2 Ferricytochromec + (S)-Lactate <-> 2 Ferrocytochromec + 2 H + Pyruvate  (cytosol)
   Genes: RPA4320

4. ATPpyruvate,orthophosphate phosphotransferase (R00206)
   ATP + Orthophosphate + Pyruvate -> Diphosphate + AMP + Phosphoenolpyruvate + H  (cytosol)
   Genes: RPA1051

5. Orthophosphateoxaloacetate carboxyl-lyase (phosphorylating) (R00345)
   Oxaloacetate + H + Orthophosphate <-> Phosphoenolpyruvate + CO2 + H2O  (cytosol)
   Genes: RPA1772

6. (S)-Malate(acceptor) oxidoreductase (R01257)
   FAD + L-Malate -> Oxaloacetate + FADH2  (cytosol)
   Genes: RPA1331

7. Acetyl phosphate phosphohydrolase (R00317)
   Acetylphosphate + H2O -> Acetate + H + Orthophosphate  (cytosol)
   Genes: RPA3173

8. S-(2-Hydroxyacyl)glutathione hydrolase (R01736)
   (R)-S-Lactoylglutathione + H2O -> (R)-Lactate + Glutathione + H  (cytosol)
   Genes: RPA0610

9. (R)-S-Lactoylglutathione methylglyoxal-lyase (isomerizing) (R02530)
   (R)-S-Lactoylglutathione <-> Methylglyoxal + Glutathione  (cytosol)
   Genes: RPA1377 or RPA2523

Genes: RPA4216, RPA4320, RPA3042, RPA1331, RPA1772, RPA1051, RPA3173, RPA0610, RPA1377, RPA2523